Pyrimidine catabolism in an organism or community that the file does not name
Subsystem of P3_C9 (Mvgnu/glyclact), a genome-scale metabolic model of an organism or community that the file does not name. It holds 5 reactions and 5 genes.
The model file names no subsystems; reactions are grouped by the subsystem or pathway that their identifiers have in BiGG, VMH, KEGG or MetaCyc, so a group may be only a fragment of its pathway.

- 5,6-dihydrouracil + H2O -> N-Carbamoyl-beta-alanine + H+ in the cytosol. Dihydropyrimidinase (5,6-dihydrouracil) (EC 3.5.2.2), encoded by ANFKBPLA_02834.
- N-Carbamoyl-beta-alanine + H2O + 2 H+ -> Beta-Alanine + CO2 + Ammonium in the cytosol. B-ureidopropionase (EC 3.5.1.6), encoded by ANFKBPLA_02837.
- 5,6-Dihydrothymine + H2O -> 3-Ureidoisobutyrate + H+ in the cytosol. Dihydropyrimidinase (dihydrothymine) (EC 3.5.2.2), encoded by ANFKBPLA_02834 or ANFKBPLA_02861.
- 5,6-dihydrouracil + Nicotinamide adenine dinucleotide phosphate <-> H+ + Nicotinamide adenine dinucleotide phosphate - reduced + Uracil in the cytosol. Dihydrouracil dehydrogenase (NADP) (EC 1.3.1.2), encoded by ANFKBPLA_02838 and ANFKBPLA_02839.
- 5,6-Dihydrothymine + Nicotinamide adenine dinucleotide phosphate <-> H+ + Nicotinamide adenine dinucleotide phosphate - reduced + Thymine in the cytosol. Dihydrothymin dehydrogenase (NADP) (EC 1.3.1.2), encoded by ANFKBPLA_02838 and ANFKBPLA_02839.

Genes: ANFKBPLA_02834, ANFKBPLA_02861, ANFKBPLA_02838, ANFKBPLA_02839, ANFKBPLA_02837